Pathway: Metabolic pathways - Candidatus Planktophila sulfonica (part 4 of 5)
KEGG pathway psuf01100
Organism: Candidatus Planktophila sulfonica (Prokaryotes > Bacteria > Actinomycetota > Planktophila)
Derived from the reference map by orthology, which does not show that the pathway is active here.

## Further reactions
(Gal)1 (GlcNAc)2 (S)2 <=> (Gal)1 (GlcNAc)1 (S)1. G13073 + H2O <=> G01391 + N-Acetyl-D-glucosamine 6-sulfate (R07810, EC 3.2.1.52). Catalysed by hexosaminidase: A1sIA56_06515.
UDP-N-acetyl-alpha-D-glucosamine <=> N-Acetyl-D-mannosamine. UDP-N-acetyl-alpha-D-glucosamine + H2O <=> N-Acetyl-D-mannosamine + UDP (R00414, EC 3.2.1.183). Catalysed by UDP-N-acetylglucosamine 2-epimerase (hydrolysing): A1sIA56_00120.
Ammonia <=> L-Glutamine. ATP + L-Glutamate + Ammonia <=> ADP + Orthophosphate + L-Glutamine (R00253, EC 6.3.1.2). Catalysed by glutamine synthetase: A1sIA56_01655, A1sIA56_03950.
Very-long-chain acyl-CoA <=> Very-long-chain alpha-carboxyacyl-CoA. ATP + Very-long-chain acyl-CoA + HCO3- <=> ADP + Orthophosphate + Very-long-chain alpha-carboxyacyl-CoA (R13256, EC 6.4.1.-). Catalysed by acetyl-CoA/propionyl-CoA/long-chain acyl-CoA carboxylase, biotin carboxylase, biotin carboxyl carrier protein: A1sIA56_05180; propionyl-CoA/long-chain acyl-CoA carboxylase carboxyl transferase subunit: A1sIA56_05165.
(2R)-3-Sulfolactate <=> 3-Sulfopyruvate. (2R)-3-Sulfolactate + NAD+ <=> 3-Sulfopyruvate + NADH + H+ (R07136, EC 1.1.1.37). Catalysed by malate dehydrogenase: A1sIA56_05265.
3-Oxopropanoate <=> Acetyl-CoA. 3-Oxopropanoate + CoA + NAD+ <=> Acetyl-CoA + CO2 + NADH + H+ (R00705, EC 1.2.1.18, 1.2.1.27). Catalysed by malonate-semialdehyde dehydrogenase (acetylating) / methylmalonate-semialdehyde dehydrogenase: A1sIA56_01505.
3-Oxopropanoate <=> Acetyl-CoA. 3-Oxopropanoate + CoA + NADP+ <=> Acetyl-CoA + CO2 + NADPH + H+ (R00706, EC 1.2.1.18). Catalysed by malonate-semialdehyde dehydrogenase (acetylating) / methylmalonate-semialdehyde dehydrogenase: A1sIA56_01505.
O-Phospho-L-homoserine <=> L-Threonine. O-Phospho-L-homoserine + H2O <=> L-Threonine + Orthophosphate (R01466, EC 4.2.3.1). Catalysed by threonine synthase: A1sIA56_01205.
Adenylated molybdopterin <=> Molybdoenzyme molybdenum cofactor. Adenylated molybdopterin + Molybdate <=> Molybdoenzyme molybdenum cofactor + AMP + H2O (R09735, EC 2.10.1.1). Catalysed by molybdopterin molybdotransferase: A1sIA56_00595.
UDP-N-acetyl-alpha-D-glucosamine <=> UDP-N-acetyl-2-amino-2-deoxy-D-glucuronate. UDP-N-acetyl-alpha-D-glucosamine + 2 NAD+ + H2O <=> UDP-N-acetyl-2-amino-2-deoxy-D-glucuronate + 2 NADH + 2 H+ (R00421, EC 1.1.1.136). Catalysed by UDP-N-acetyl-D-glucosamine dehydrogenase: A1sIA56_00260.
Decaprenol phosphate + UDP-N-acetyl-D-glucosamine <=> GlcNAc-pyrophosphoryldecaprenol. UDP-N-acetyl-D-glucosamine + Decaprenol phosphate <=> UMP + GlcNAc-pyrophosphoryldecaprenol (R12075, EC 2.7.8.35). Catalysed by UDP-GlcNAc:undecaprenyl-phosphate/decaprenyl-phosphate GlcNAc-1-phosphate transferase: A1sIA56_01245, A1sIA56_06240.
1D-myo-Inositol 3-phosphate <=> myo-Inositol. 1D-myo-Inositol 3-phosphate + H2O <=> myo-Inositol + Orthophosphate (R01187, EC 3.1.3.25). Catalysed by myo-inositol-1(or 4)-monophosphatase: A1sIA56_02455.
1-Acyl-sn-glycerol 3-phosphate <=> Phosphatidate. Phosphatidate + CoA <=> 1-Acyl-sn-glycerol 3-phosphate + Acyl-CoA (R02241, EC 2.3.1.51). Catalysed by 1-acyl-sn-glycerol-3-phosphate acyltransferase: A1sIA56_04015.
(S)-1-Pyrroline-5-carboxylate <=> L-Proline. L-Proline + NAD+ <=> (S)-1-Pyrroline-5-carboxylate + NADH + H+ (R01248, EC 1.5.1.2). Catalysed by pyrroline-5-carboxylate reductase: A1sIA56_06030.
Phosphatidate <=> CDP-diacylglycerol. CTP + Phosphatidate <=> Diphosphate + CDP-diacylglycerol (R01799, EC 2.7.7.41). Catalysed by phosphatidate cytidylyltransferase: A1sIA56_04500.
L-Arogenate <=> L-Phenylalanine. L-Arogenate <=> L-Phenylalanine + H2O + CO2 (R00691, EC 4.2.1.51). Catalysed by prephenate dehydratase: A1sIA56_06665.
Betaine aldehyde <=> Betaine. Betaine aldehyde + NAD+ + H2O <=> Betaine + NADH + 2 H+ (R02565, EC 1.2.1.8). Catalysed by betaine-aldehyde dehydrogenase: A1sIA56_04485.
Betaine aldehyde <=> Betaine. Betaine aldehyde + NADP+ + H2O <=> Betaine + NADPH + 2 H+ (R02566, EC 1.2.1.8). Catalysed by betaine-aldehyde dehydrogenase: A1sIA56_04485.
Hexadecanoic acid <=> Palmitoyl-CoA. ATP + Hexadecanoic acid + CoA <=> AMP + Palmitoyl-CoA + Diphosphate (R01280, EC 6.2.1.3). Catalysed by long-chain-fatty-acid---CoA ligase: A1sIA56_04035.
Ubiquinone + NADH + H+ => Ubiquinol + NAD+. Ubiquinone + NADH + H+ + 4 H+ <=> Ubiquinol + NAD+ + 4 H+ (R11945, EC 7.1.1.2). Catalysed by NADH-quinone oxidoreductase subunit A: A1sIA56_05910; NADH-quinone oxidoreductase subunit B: A1sIA56_05905; NADH-quinone oxidoreductase subunit C: A1sIA56_05900; NADH-quinone oxidoreductase subunit D: A1sIA56_05895; NADH-quinone oxidoreductase subunit E: A1sIA56_05890; NADH-quinone oxidoreductase subunit F: A1sIA56_05885; NADH-quinone oxidoreductase subunit G: A1sIA56_05880; NADH-quinone oxidoreductase subunit H: A1sIA56_05875; NADH-quinone oxidoreductase subunit I: A1sIA56_05870; NADH-quinone oxidoreductase subunit J: A1sIA56_05865; NADH-quinone oxidoreductase subunit K: A1sIA56_05860; NADH-quinone oxidoreductase subunit L: A1sIA56_05855; NADH-quinone oxidoreductase subunit M: A1sIA56_05850; NADH-quinone oxidoreductase subunit N: A1sIA56_05845.
D-Ribose 5-phosphate <=> 5-Phospho-alpha-D-ribose 1-diphosphate. ATP + D-Ribose 5-phosphate <=> AMP + 5-Phospho-alpha-D-ribose 1-diphosphate (R01049, EC 2.7.6.1). Catalysed by ribose-phosphate pyrophosphokinase: A1sIA56_00655.
Plastoquinol + Oxidized plastocyanin => Plastoquinone + Reduced plastocyanin. Plastoquinol + 2 Oxidized plastocyanin + 2 H+ <=> Plastoquinone + 2 Reduced plastocyanin + 4 H+ (R03817, EC 7.1.1.6). Catalysed by cytochrome b6-f complex iron-sulfur subunit: A1sIA56_01725.
D-Ribose 5-phosphate + D-Glyceraldehyde 3-phosphate + L-Glutamine <=> Pyridoxal phosphate. D-Ribose 5-phosphate + D-Glyceraldehyde 3-phosphate + L-Glutamine <=> Pyridoxal phosphate + L-Glutamate + 3 H2O + Orthophosphate (R10089, EC 4.3.3.6). Catalysed by pyridoxal 5'-phosphate synthase pdxS subunit: A1sIA56_03625; pyridoxal 5'-phosphate synthase pdxT subunit: A1sIA56_03620.
2-Oxoadipate <=> Glutaryl-CoA. 2-Oxoadipate + CoA + NAD+ <=> Glutaryl-CoA + CO2 + NADH + H+ (R01933, EC 1.2.1.-). Catalysed by dihydrolipoyl dehydrogenase: A1sIA56_03895.
Malonyl-[acyl-carrier protein] + Hexadecanoyl-[acp] <=> 3-Oxostearoyl-[acp]. Hexadecanoyl-[acp] + Malonyl-[acyl-carrier protein] <=> 3-Oxostearoyl-[acp] + Acyl-carrier protein + CO2 (R07762, EC 2.3.1.179). Catalysed by 3-oxoacyl-[acyl-carrier-protein] synthase II: A1sIA56_01870.
3-Oxostearoyl-[acp] <=> (3R)-3-Hydroxyoctadecanoyl-[acyl-carrier protein]. 3-Oxostearoyl-[acp] + NADPH + H+ <=> (3R)-3-Hydroxyoctadecanoyl-[acyl-carrier protein] + NADP+ (R07763, EC 1.1.1.100). Catalysed by 3-oxoacyl-[acyl-carrier protein] reductase: A1sIA56_03055.
CoA <=> Acyl-carrier protein. CoA + Apo-[acyl-carrier protein] <=> Adenosine 3',5'-bisphosphate + Acyl-carrier protein (R01625, EC 2.7.8.7). Catalysed by holo-[acyl-carrier protein] synthase: A1sIA56_05410.
Hexadecanoyl-[acp] <=> Hexadecenoyl-[acyl-carrier protein]. Hexadecanoyl-[acp] + 2 Reduced ferredoxin + Oxygen + 2 H+ <=> Hexadecenoyl-[acyl-carrier protein] + 2 Oxidized ferredoxin + 2 H2O (R08161, EC 1.14.19.2). Catalysed by acyl-[acyl-carrier protein] desaturase: A1sIA56_04165.
3-Oxopropanoate <=> beta-Alanine. beta-Alanine + 2-Oxoglutarate <=> 3-Oxopropanoate + L-Glutamate (R00908, EC 2.6.1.19, 2.6.1.55). Catalysed by 4-aminobutyrate aminotransferase / (S)-3-amino-2-methylpropionate transaminase / 5-aminovalerate transaminase: A1sIA56_01550; taurine---2-oxoglutarate transaminase: A1sIA56_03810.
Propanoyl-CoA <=> 2-Methylacetoacetyl-CoA. Propanoyl-CoA + Acetyl-CoA <=> CoA + 2-Methylacetoacetyl-CoA (R00927, EC 2.3.1.16). Catalysed by acetyl-CoA acyltransferase: A1sIA56_04085.
L-Glutamate <=> L-Glutamine. L-Glutamine + H2O <=> L-Glutamate + Ammonia (R00256, EC 3.5.1.2, 6.3.5.5). Catalysed by carbamoyl-phosphate synthase large subunit: A1sIA56_03475; carbamoyl-phosphate synthase small subunit: A1sIA56_03480; phosphoribosylformylglycinamidine synthase subunit PurQ / glutaminase: A1sIA56_06280.
L-Glutamate <=> D-Glutamate (R00260, EC 5.1.1.3). Catalysed by glutamate racemase: A1sIA56_01115.
2-Oxoglutarate <=> L-Glutamate. 2 L-Glutamate + NADP+ <=> L-Glutamine + 2-Oxoglutarate + NADPH + H+ (R00114, EC 1.4.1.13). Catalysed by glutamate synthase (NADPH) large chain: A1sIA56_02855; glutamate synthase (NADPH) small chain: gltD.
L-Glutamate <=> (S)-1-Pyrroline-5-carboxylate. (S)-1-Pyrroline-5-carboxylate + NAD+ + 2 H2O <=> L-Glutamate + NADH + H+ (R00707, EC 1.2.1.88). Catalysed by RHH-type transcriptional regulator, proline utilization regulon repressor / proline dehydrogenase / delta 1-pyrroline-5-carboxylate dehydrogenase: A1sIA56_06600.
(4R)-4-Hydroxy-2-oxoglutarate <=> L-erythro-4-Hydroxyglutamate. L-erythro-4-Hydroxyglutamate + 2-Oxoglutarate <=> (4R)-4-Hydroxy-2-oxoglutarate + L-Glutamate (R05052, EC 2.6.1.1). Catalysed by aspartate aminotransferase: A1sIA56_05680.
L-erythro-4-Hydroxyglutamate <=> L-1-Pyrroline-3-hydroxy-5-carboxylate. L-1-Pyrroline-3-hydroxy-5-carboxylate + NAD+ + 2 H2O <=> L-erythro-4-Hydroxyglutamate + NADH + H+ (R04444, EC 1.2.1.88). Catalysed by RHH-type transcriptional regulator, proline utilization regulon repressor / proline dehydrogenase / delta 1-pyrroline-5-carboxylate dehydrogenase: A1sIA56_06600.
L-erythro-4-Hydroxyglutamate <=> L-1-Pyrroline-3-hydroxy-5-carboxylate. L-1-Pyrroline-3-hydroxy-5-carboxylate + NADP+ + 2 H2O <=> L-erythro-4-Hydroxyglutamate + NADPH + H+ (R04445, EC 1.2.1.88). Catalysed by RHH-type transcriptional regulator, proline utilization regulon repressor / proline dehydrogenase / delta 1-pyrroline-5-carboxylate dehydrogenase: A1sIA56_06600.
L-erythro-4-Hydroxyglutamate <=> L-4-Hydroxyglutamate semialdehyde. L-erythro-4-Hydroxyglutamate + NADH + H+ <=> L-4-Hydroxyglutamate semialdehyde + NAD+ + H2O (R05051, EC 1.2.1.88). Catalysed by RHH-type transcriptional regulator, proline utilization regulon repressor / proline dehydrogenase / delta 1-pyrroline-5-carboxylate dehydrogenase: A1sIA56_06600.
Glycine <=> L-Threonine. L-Threonine <=> Glycine + Acetaldehyde (R00751, EC 4.1.2.48). Catalysed by threonine aldolase: A1sIA56_02545.
Acetate <=> Acetyl adenylate. ATP + Acetate <=> Diphosphate + Acetyl adenylate (R00316, EC 6.2.1.1). Catalysed by acetyl-CoA synthetase: A1sIA56_06320.
Acetyl adenylate <=> Acetyl-CoA. Acetyl adenylate + CoA <=> AMP + Acetyl-CoA (R00236, EC 6.2.1.1). Catalysed by acetyl-CoA synthetase: A1sIA56_06320.
Pyruvate <=> (R)-Lactate. (R)-Lactate + 2 Ferricytochrome c <=> Pyruvate + 2 Ferrocytochrome c + 2 H+ (R00197, EC 1.1.2.4). Catalysed by D-lactate dehydrogenase (cytochrome): A1sIA56_02045.
Pyruvate <=> Acetyl-CoA. Pyruvate + CoA + NAD+ <=> Acetyl-CoA + CO2 + NADH + H+ (R00209, EC 1.2.1.104). Catalysed by pyruvate dehydrogenase E1 component: A1sIA56_01375; dihydrolipoyl dehydrogenase: A1sIA56_03895; pyruvate dehydrogenase E2 component (dihydrolipoyllysine-residue acetyltransferase): A1sIA56_03900.
Pyruvate <=> L-Cysteine. L-Cysteine + H2O <=> Hydrogen sulfide + Pyruvate + Ammonia (R00782, EC 4.4.1.13). Catalysed by cysteine-S-conjugate beta-lyase: A1sIA56_04895.
L-Cystine <=> Thiocysteine. L-Cystine + H2O <=> Pyruvate + Ammonia + Thiocysteine (R02408, EC 4.4.1.13). Catalysed by cysteine-S-conjugate beta-lyase: A1sIA56_04895.
L-Cysteate <=> 3-Sulfopyruvate. L-Cysteate + 2-Oxoglutarate <=> 3-Sulfopyruvate + L-Glutamate (R02433, EC 2.6.1.1). Catalysed by aspartate aminotransferase: A1sIA56_05680.
D-Alanine <=> D-Alanyl-D-alanine. ATP + 2 D-Alanine <=> ADP + Orthophosphate + D-Alanyl-D-alanine (R01150, EC 6.3.2.4). Catalysed by D-alanine-D-alanine ligase: A1sIA56_04265.
Pyruvate <=> Mercaptopyruvate. Mercaptopyruvate + Thioredoxin <=> Hydrogen sulfide + Pyruvate + Thioredoxin disulfide (R03105, EC 2.8.1.2). Catalysed by thiosulfate/3-mercaptopyruvate sulfurtransferase: A1sIA56_00335, A1sIA56_00495.
3-Sulfinylpyruvate <=> 3-Sulfino-L-alanine. 3-Sulfino-L-alanine + 2-Oxoglutarate <=> 3-Sulfinylpyruvate + L-Glutamate (R02619, EC 2.6.1.1). Catalysed by aspartate aminotransferase: A1sIA56_05680.
L-Cysteine + [Enzyme]-cysteine <=> [Enzyme]-S-sulfanylcysteine. [Enzyme]-cysteine + L-Cysteine <=> [Enzyme]-S-sulfanylcysteine + L-Alanine (R07460, EC 2.8.1.7). Catalysed by cysteine desulfurase: A1sIA56_01920, A1sIA56_03835.
Taurine <=> Sulfoacetaldehyde. Taurine + 2-Oxoglutarate <=> Sulfoacetaldehyde + L-Glutamate (R01684, EC 2.6.1.55). Catalysed by taurine---2-oxoglutarate transaminase: A1sIA56_03810.
Mercaptopyruvate <=> L-Cysteine. L-Cysteine + 2-Oxoglutarate <=> Mercaptopyruvate + Glutamate (R00896, EC 2.6.1.1). Catalysed by aspartate aminotransferase: A1sIA56_05680.
Phosphoenolpyruvate <=> Pyruvate. Nucleoside triphosphate + Pyruvate <=> NDP + Phosphoenolpyruvate (R02320, EC 2.7.1.40). Catalysed by pyruvate kinase: A1sIA56_02865.
Oxaloacetate <=> L-Aspartate. L-Aspartate + H2O + Oxygen <=> Oxaloacetate + Ammonia + Hydrogen peroxide (R00357, EC 1.4.3.16). Catalysed by L-aspartate oxidase: A1sIA56_06075.
2-Oxoglutarate <=> Succinyl-CoA. 2-Oxoglutarate + CoA + NAD+ <=> Succinyl-CoA + CO2 + NADH + H+ (R08549, EC 1.2.1.105). Catalysed by dihydrolipoyl dehydrogenase: A1sIA56_03895; multifunctional 2-oxoglutarate metabolism enzyme: kgd.
D-Glutamate <=> D-Glutamine. D-Glutamine + H2O <=> D-Glutamate + Ammonia (R01579, EC 3.5.1.2). Catalysed by phosphoribosylformylglycinamidine synthase subunit PurQ / glutaminase: A1sIA56_06280.
(S)-Methylmalonate semialdehyde <=> Propanoyl-CoA. (S)-Methylmalonate semialdehyde + CoA + NAD+ <=> Propanoyl-CoA + CO2 + NADH + H+ (R00935, EC 1.2.1.27). Catalysed by malonate-semialdehyde dehydrogenase (acetylating) / methylmalonate-semialdehyde dehydrogenase: A1sIA56_01505.
(S)-Methylmalonate semialdehyde <=> L-3-Aminoisobutanoate. L-3-Aminoisobutanoate + 2-Oxoglutarate <=> (S)-Methylmalonate semialdehyde + L-Glutamate (R04188, EC 2.6.1.22). Catalysed by 4-aminobutyrate aminotransferase / (S)-3-amino-2-methylpropionate transaminase / 5-aminovalerate transaminase: A1sIA56_01550.
L-Phenylalanine <=> 2-Phenylacetamide. L-Phenylalanine + Oxygen <=> 2-Phenylacetamide + CO2 (R00698, EC 1.11.1.21). Catalysed by catalase-peroxidase: A1sIA56_00830.
Mandelonitrile <=> Prunasin. Prunasin + H2O <=> Mandelonitrile + D-Glucose (R02558, EC 3.2.1.21). Catalysed by beta-glucosidase: A1sIA56_00090.
Prunasin <=> Amygdalin. Prunasin + D-Glucose <=> Amygdalin + H2O (R02985, EC 3.2.1.21). Catalysed by beta-glucosidase: A1sIA56_00090.
Quercetin <=> Isoquercitrin. Isoquercitrin + H2O <=> Quercetin + beta-D-Glucose (R13065, EC 3.2.1.21). Catalysed by beta-glucosidase: A1sIA56_00090.
4-Coumaryl alcohol <=> p-Hydroxyphenyl lignin (R04007, EC 1.11.1.21). Catalysed by catalase-peroxidase: A1sIA56_00830.
Coniferyl alcohol <=> Guaiacyl lignin (R02596, EC 1.11.1.21). Catalysed by catalase-peroxidase: A1sIA56_00830.
Sinapyl alcohol <=> Syringyl lignin (R03919, EC 1.11.1.21). Catalysed by catalase-peroxidase: A1sIA56_00830.
Itaconate <=> Itaconyl-CoA. ATP + Itaconate + CoA <=> ADP + Orthophosphate + Itaconyl-CoA (R02404, EC 6.2.1.5). Catalysed by succinyl-CoA synthetase alpha subunit: A1sIA56_05295; succinyl-CoA synthetase beta subunit: A1sIA56_05300.
D-Fructose 6-phosphate <=> D-Fructose 1,6-bisphosphate. Diphosphate + D-Fructose 6-phosphate <=> Orthophosphate + D-Fructose 1,6-bisphosphate (R00764, EC 2.7.1.90). Catalysed by ATP-dependent phosphofructokinase / diphosphate-dependent phosphofructokinase: A1sIA56_02530.
GTP <=> Guanosine 3'-diphosphate 5'-triphosphate. ATP + GTP <=> AMP + Guanosine 3'-diphosphate 5'-triphosphate (R00429, EC 2.7.6.5). Catalysed by GTP diphosphokinase / guanosine-3',5'-bis(diphosphate) 3'-diphosphatase: A1sIA56_03585.
Guanosine 3'-diphosphate 5'-triphosphate <=> Guanosine 3',5'-bis(diphosphate). Guanosine 3'-diphosphate 5'-triphosphate + H2O <=> Guanosine 3',5'-bis(diphosphate) + Orthophosphate (R03409, EC 3.6.1.11, 3.6.1.40). Catalysed by exopolyphosphatase / guanosine-5'-triphosphate,3'-diphosphate pyrophosphatase: A1sIA56_00710, A1sIA56_01800.
Guanosine 3',5'-bis(diphosphate) <=> GDP. Guanosine 3',5'-bis(diphosphate) + H2O <=> GDP + Diphosphate (R00336, EC 3.1.7.2). Catalysed by GTP diphosphokinase / guanosine-3',5'-bis(diphosphate) 3'-diphosphatase: A1sIA56_03585.
GDP <=> GTP. GTP + Pyruvate <=> GDP + Phosphoenolpyruvate (R00430, EC 2.7.1.40). Catalysed by pyruvate kinase: A1sIA56_02865.
Guanine <=> GMP. GMP + Diphosphate <=> Guanine + 5-Phospho-alpha-D-ribose 1-diphosphate (R01229, EC 2.4.2.8). Catalysed by hypoxanthine phosphoribosyltransferase: A1sIA56_06110.
Xanthine <=> Xanthosine 5'-phosphate. Xanthosine 5'-phosphate + Diphosphate <=> Xanthine + 5-Phospho-alpha-D-ribose 1-diphosphate (R02142, EC 2.4.2.8). Catalysed by hypoxanthine phosphoribosyltransferase: A1sIA56_06110.
Xanthosine 5'-phosphate <=> Xanthosine. Xanthosine 5'-phosphate + H2O <=> Xanthosine + Orthophosphate (R02719, EC 3.1.3.5). Catalysed by 5'-nucleotidase: A1sIA56_06570.
Xanthosine <=> Xanthine. Xanthosine + Orthophosphate <=> Xanthine + alpha-D-Ribose 1-phosphate (R02297, EC 2.4.2.1). Catalysed by purine-nucleoside phosphorylase: A1sIA56_05185.
dGTP <=> dGMP. dGTP + H2O <=> dGMP + Diphosphate (R01855, EC 3.6.1.-). Catalysed by XTP/dITP diphosphohydrolase: A1sIA56_01125.
dGTP <=> Deoxyguanosine. dGTP + H2O <=> Deoxyguanosine + Triphosphate (R01856, EC 3.1.5.1). Catalysed by dGTPase: A1sIA56_01710.
Deoxyguanosine <=> dGMP. dGMP + H2O <=> Deoxyguanosine + Orthophosphate (R01968, EC 3.1.3.5). Catalysed by 5'-nucleotidase: A1sIA56_06570.
Deoxyguanosine <=> Guanine. Deoxyguanosine + Orthophosphate <=> Guanine + 2-Deoxy-D-ribose 1-phosphate (R01969, EC 2.4.2.1). Catalysed by purine-nucleoside phosphorylase: A1sIA56_05185.
Tetrahydrofolate <=> 10-Formyltetrahydrofolate. 10-Formyltetrahydrofolate + H2O <=> Formate + Tetrahydrofolate (R00944, EC 3.5.1.10). Catalysed by formyltetrahydrofolate deformylase: A1sIA56_00560.
Folinic acid <=> 5,10-Methenyltetrahydrofolate. ATP + Folinic acid + H+ <=> ADP + Orthophosphate + 5,10-Methenyltetrahydrofolate (R02301, EC 6.3.3.2). Catalysed by 5-formyltetrahydrofolate cyclo-ligase: A1sIA56_00590.
Tetrahydrofolate <=> 10-Formyltetrahydrofolate. L-Methionyl-tRNA + 10-Formyltetrahydrofolate <=> Tetrahydrofolate + N-Formylmethionyl-tRNA (R03940, EC 2.1.2.9). Catalysed by methionyl-tRNA formyltransferase: A1sIA56_03425.
Tetrahydrofolate <=> 5,10-Methenyltetrahydrofolate. 5'-Phosphoribosylglycinamide + 5,10-Methenyltetrahydrofolate + H2O <=> 5'-Phosphoribosyl-N-formylglycinamide + Tetrahydrofolate (R04326, EC 2.1.2.2). Catalysed by phosphoribosylglycinamide formyltransferase 1: A1sIA56_05285.
L-Methionine <=> Methanethiol. O-Acetyl-L-homoserine + Methanethiol <=> L-Methionine + Acetate (R00651, EC 2.5.1.49). Catalysed by O-acetylhomoserine (thiol)-lyase: A1sIA56_05745.
Thiosulfate <=> Sulfite. Thiosulfate + Cyanide ion <=> Sulfite + Thiocyanate (R01931, EC 2.8.1.1). Catalysed by thiosulfate/3-mercaptopyruvate sulfurtransferase: A1sIA56_00335, A1sIA56_00495.
Adenylyl sulfate <=> P1,P4-Bis(5'-adenosyl)tetraphosphate. Adenylyl sulfate + ATP <=> Sulfate + P1,P4-Bis(5'-adenosyl)tetraphosphate (R01618, EC 2.7.7.53). Catalysed by ATP adenylyltransferase: A1sIA56_03660.
AMP <=> Adenosine. ATP + Adenosine <=> ADP + AMP (R00185, EC 2.7.1.20). Catalysed by adenosine kinase: A1sIA56_03840.
Adenosine <=> Adenine. Adenosine + Orthophosphate <=> Adenine + alpha-D-Ribose 1-phosphate (R01561, EC 2.4.2.1). Catalysed by purine-nucleoside phosphorylase: A1sIA56_05185; purine-nucleoside/S-methyl-5'-thioadenosine phosphorylase / adenosine deaminase: A1sIA56_02735.
AMP <=> Adenine. AMP + Diphosphate <=> Adenine + 5-Phospho-alpha-D-ribose 1-diphosphate (R00190, EC 2.4.2.7). Catalysed by adenine phosphoribosyltransferase: A1sIA56_03355.
P1,P4-Bis(5'-adenosyl)tetraphosphate <=> ADP. ADP + ATP <=> Orthophosphate + P1,P4-Bis(5'-adenosyl)tetraphosphate (R00126, EC 2.7.7.53). Catalysed by ATP adenylyltransferase: A1sIA56_03660.
dATP <=> dADP. dATP + Pyruvate <=> dADP + Phosphoenolpyruvate (R01138, EC 2.7.1.40). Catalysed by pyruvate kinase: A1sIA56_02865.
dADP <=> dAMP. ATP + dAMP <=> ADP + dADP (R01547, EC 2.7.4.3). Catalysed by adenylate kinase: A1sIA56_05490.
dAMP <=> Deoxyadenosine. dAMP + H2O <=> Deoxyadenosine + Orthophosphate (R02088, EC 3.1.3.5). Catalysed by 5'-nucleotidase: A1sIA56_06570.
Deoxyadenosine <=> Deoxyinosine. Deoxyadenosine + H2O <=> Deoxyinosine + Ammonia (R02556, EC 3.5.4.4). Catalysed by adenosine deaminase: A1sIA56_05200.
Deoxyadenosine <=> Adenine. Deoxyadenosine + Orthophosphate <=> Adenine + 2-Deoxy-D-ribose 1-phosphate (R02557, EC 2.4.2.1). Catalysed by purine-nucleoside phosphorylase: A1sIA56_05185.
Cob(I)yrinate a,c diamide <=> Adenosyl cobyrinate a,c diamide. Cob(I)yrinate a,c diamide + ATP <=> Adenosyl cobyrinate a,c diamide + Triphosphate (R05220, EC 2.5.1.17). Catalysed by cob(I)alamin adenosyltransferase: A1sIA56_01305.
1-(5'-Phosphoribosyl)-5-amino-4-imidazolecarboxamide <=> 5-Amino-4-imidazolecarboxyamide. 1-(5'-Phosphoribosyl)-5-amino-4-imidazolecarboxamide + Diphosphate <=> 5-Amino-4-imidazolecarboxyamide + 5-Phospho-alpha-D-ribose 1-diphosphate (R04378, EC 2.4.2.7). Catalysed by adenine phosphoribosyltransferase: A1sIA56_03355.
Hypoxanthine <=> Deoxyinosine. Deoxyinosine + Orthophosphate <=> Hypoxanthine + 2-Deoxy-D-ribose 1-phosphate (R02748, EC 2.4.2.1). Catalysed by purine-nucleoside phosphorylase: A1sIA56_05185.
IMP <=> Hypoxanthine. IMP + Diphosphate <=> Hypoxanthine + 5-Phospho-alpha-D-ribose 1-diphosphate (R01132, EC 2.4.2.8). Catalysed by hypoxanthine phosphoribosyltransferase: A1sIA56_06110.
IMP <=> GMP. IMP + Ammonia + NADP+ <=> GMP + NADPH + H+ (R01134, EC 1.7.1.7). Catalysed by GMP reductase: A1sIA56_06510.
Dimethylallyl diphosphate <=> tRNA containing 6-isopentenyladenosine. Dimethylallyl diphosphate + tRNA adenine <=> Diphosphate + tRNA containing 6-isopentenyladenosine (R01122, EC 2.5.1.75). Catalysed by tRNA dimethylallyltransferase: A1sIA56_04155.
alpha-D-Glucose <=> D-Fructose (R00878, EC 5.3.1.5). Catalysed by xylose isomerase: A1sIA56_01795.
D-Fructose <=> D-Fructose 6-phosphate. ATP + D-Fructose <=> ADP + D-Fructose 6-phosphate (R00760, EC 2.7.1.4). Catalysed by fructokinase: A1sIA56_00300.
D-Fructose 1-phosphate <=> Glycerone phosphate. D-Fructose 1-phosphate <=> Glycerone phosphate + D-Glyceraldehyde (R02568, EC 4.1.2.13). Catalysed by fructose-bisphosphate aldolase, class II: A1sIA56_06310, A1sIA56_06525.
alpha-D-Glucose <=> beta-D-Glucose (R01602, EC 5.1.3.3). Catalysed by aldose 1-epimerase: A1sIA56_00305.
beta-D-Glucose <=> beta-D-Glucose 6-phosphate. ATP + beta-D-Glucose <=> ADP + beta-D-Glucose 6-phosphate (R01600, EC 2.7.1.2). Catalysed by glucokinase: A1sIA56_02275, A1sIA56_04025, A1sIA56_06555.
beta-D-Glucose <=> beta-D-Glucose 6-phosphate. Polyphosphate + beta-D-Glucose <=> Polyphosphate + beta-D-Glucose 6-phosphate (R02187, EC 2.7.1.63). Catalysed by polyphosphate glucokinase: A1sIA56_06485.
CTP <=> CMP. CTP + H2O <=> CMP + Diphosphate (R00515, EC 3.6.1.-). Catalysed by nucleoside triphosphate pyrophosphatase: A1sIA56_05175.
CMP <=> Cytidine. CMP + H2O <=> Cytidine + Orthophosphate (R00511, EC 3.1.3.5). Catalysed by 5'-nucleotidase: A1sIA56_06570.
Cytidine <=> Uridine. Cytidine + H2O <=> Uridine + Ammonia (R01878, EC 3.5.4.5). Catalysed by cytidine deaminase: A1sIA56_05210.
Uracil <=> Pseudouridine 5'-phosphate. Uracil + D-Ribose 5-phosphate <=> Pseudouridine 5'-phosphate + H2O (R01055, EC 4.2.1.70). Catalysed by pseudouridylate synthase: A1sIA56_02440.
dCTP <=> dUTP. dCTP + H2O <=> dUTP + Ammonia (R02325, EC 3.5.4.13). Catalysed by dCTP deaminase: A1sIA56_06755.
dUDP <=> dUMP. ATP + dUMP <=> ADP + dUDP (R02098, EC 2.7.4.9). Catalysed by dTMP kinase: A1sIA56_00145.
L-Serine <=> 5,10-Methylenetetrahydromethanopterin. L-Serine + 5,6,7,8-Tetrahydromethanopterin <=> 5,10-Methylenetetrahydromethanopterin + Glycine + H2O (R09099, EC 2.1.2.1). Catalysed by glycine hydroxymethyltransferase: A1sIA56_01240, A1sIA56_04825.
Chitobiose <=> N-Acetyl-D-glucosamine. Chitobiose + H2O <=> 2 N-Acetyl-D-glucosamine (R00022, EC 3.2.1.52). Catalysed by hexosaminidase: A1sIA56_06515.
Heme <=> Heme O. Heme + H2O + trans,trans-Farnesyl diphosphate <=> Heme O + Diphosphate (R07411, EC 2.5.1.141). Catalysed by heme o synthase: A1sIA56_06140.
Heme O <=> Heme A. Heme O + H2O + 2 Acceptor <=> Heme A + 2 Reduced acceptor (R07412, EC 1.17.99.9). Catalysed by heme a synthase: A1sIA56_02995.
Hydroxyproline <=> L-1-Pyrroline-3-hydroxy-5-carboxylate. Hydroxyproline + NAD+ <=> L-1-Pyrroline-3-hydroxy-5-carboxylate + NADH + H+ (R03291, EC 1.5.1.2). Catalysed by pyrroline-5-carboxylate reductase: A1sIA56_06030.
Hydroxyproline <=> L-1-Pyrroline-3-hydroxy-5-carboxylate. Hydroxyproline + NADP+ <=> L-1-Pyrroline-3-hydroxy-5-carboxylate + NADPH + H+ (R03293, EC 1.5.1.2). Catalysed by pyrroline-5-carboxylate reductase: A1sIA56_06030.
L-Proline <=> D-Proline (R01255, EC 5.1.1.4). Catalysed by proline racemase: A1sIA56_03715.
UMP <=> UTP. UTP + H2O <=> UMP + Diphosphate (R00662, EC 3.6.1.-). Catalysed by nucleoside triphosphate pyrophosphatase: A1sIA56_05175.
UMP <=> Uridine. UMP + H2O <=> Uridine + Orthophosphate (R00963, EC 3.1.3.5). Catalysed by 5'-nucleotidase: A1sIA56_06570.
UMP <=> Uracil. UMP + Diphosphate <=> Uracil + 5-Phospho-alpha-D-ribose 1-diphosphate (R00966, EC 2.4.2.9). Catalysed by uracil phosphoribosyltransferase: A1sIA56_06435; pyrimidine operon attenuation protein / uracil phosphoribosyltransferase: A1sIA56_03495.
Thiamin diphosphate <=> Thiamin monophosphate. Thiamin diphosphate + H2O <=> Thiamin monophosphate + Orthophosphate (R00615, EC 3.6.1.-). Catalysed by ribosome biogenesis GTPase / thiamine phosphate phosphatase: A1sIA56_00910.
Thiamin diphosphate <=> Thiamin triphosphate. Thiamin diphosphate + ADP <=> Thiamin triphosphate + AMP (R11319, EC 2.7.4.3). Catalysed by adenylate kinase: A1sIA56_05490.
Inositol 1-phosphate <=> myo-Inositol. Inositol 1-phosphate + H2O <=> myo-Inositol + Orthophosphate (R01185, EC 3.1.3.25). Catalysed by myo-inositol-1(or 4)-monophosphatase: A1sIA56_02455.
myo-Inositol <=> 2,4,6/3,5-Pentahydroxycyclohexanone. myo-Inositol + NAD+ <=> 2,4,6/3,5-Pentahydroxycyclohexanone + NADH + H+ (R01183, EC 1.1.1.18). Catalysed by myo-inositol 2-dehydrogenase / D-chiro-inositol 1-dehydrogenase: A1sIA56_01475.
2,4,6/3,5-Pentahydroxycyclohexanone <=> 3D-3,5/4-Trihydroxycyclohexane-1,2-dione. 2,4,6/3,5-Pentahydroxycyclohexanone <=> 3D-3,5/4-Trihydroxycyclohexane-1,2-dione + H2O (R02782, EC 4.2.1.44). Catalysed by inosose dehydratase: A1sIA56_01490.
3D-3,5/4-Trihydroxycyclohexane-1,2-dione <=> 5-Deoxy-D-glucuronate. 3D-3,5/4-Trihydroxycyclohexane-1,2-dione + H2O <=> 5-Deoxy-D-glucuronate (R08603, EC 3.7.1.22). Catalysed by 3D-(3,5/4)-trihydroxycyclohexane-1,2-dione acylhydrolase (decyclizing): A1sIA56_01495.
5-Deoxy-D-glucuronate <=> 2-Deoxy-5-keto-D-gluconic acid (R08503, EC 5.3.1.30). Catalysed by 5-deoxy-glucuronate isomerase: A1sIA56_01500.
1-Phosphatidyl-D-myo-inositol <=> Phosphatidyl-myo-inositol monomannoside. GDP-D-mannose + 1-Phosphatidyl-D-myo-inositol <=> GDP + Phosphatidyl-myo-inositol monomannoside (R12038, EC 2.4.1.345). Catalysed by phosphatidyl-myo-inositol alpha-mannosyltransferase: A1sIA56_03640.
Triacylated phosphatidyl-myo-inositol monomannoside <=> Triacylated phosphatidyl-myo-inositol dimannoside. GDP-D-mannose + Triacylated phosphatidyl-myo-inositol monomannoside <=> GDP + Triacylated phosphatidyl-myo-inositol dimannoside (R12041, EC 2.4.1.346). Catalysed by phosphatidyl-myo-inositol dimannoside synthase: A1sIA56_04050.
Triacylated phosphatidyl-myo-inositol dimannoside <=> Triacylated phosphatidyl-myo-inositol trimannoside. GDP-D-mannose + Triacylated phosphatidyl-myo-inositol dimannoside <=> GDP + Triacylated phosphatidyl-myo-inositol trimannoside (R11994, EC 2.4.1.-). Catalysed by alpha-1,6-mannosyltransferase: A1sIA56_01900.
Phosphatidyl-myo-inositol monomannoside <=> Phosphatidyl-myo-inositol dimannoside. GDP-D-mannose + Phosphatidyl-myo-inositol monomannoside <=> GDP + Phosphatidyl-myo-inositol dimannoside (R12040, EC 2.4.1.346). Catalysed by phosphatidyl-myo-inositol dimannoside synthase: A1sIA56_04050.
2-Polyprenyl-6-methoxy-1,4-benzoquinone <=> 2-Polyprenyl-3-methyl-6-methoxy-1,4-benzoquinone. 2-Polyprenyl-6-methoxy-1,4-benzoquinone + S-Adenosyl-L-methionine <=> 2-Polyprenyl-3-methyl-6-methoxy-1,4-benzoquinone + S-Adenosyl-L-homocysteine (R08774). Catalysed by demethylmenaquinone methyltransferase / 2-methoxy-6-polyprenyl-1,4-benzoquinol methylase: A1sIA56_05915.
